Carnitine shuttle (endoplasmic reticular) in Homo sapiens
Subsystem of Generic genome-scale metabolic model of Homo sapiens (QuantitativeBiology/ai-hackathon-humangem), a genome-scale metabolic model of Homo sapiens. It holds 131 reactions and 6 genes.

- CoA + O-acetylcarnitine <-> acetyl-CoA + L-carnitine in the endoplasmic reticulum. Acetyl-CoA:carnitine O-acetyltransferase (EC 2.3.1.7), encoded by CRAT. PMID 14598172, 2351134, 6361812, 8132483. Rhea 21136; KEGG R02396; MetaNetX MNXR190198.
- L-carnitine [cytosol] + O-acetylcarnitine [endoplasmic reticulum] <-> L-carnitine [endoplasmic reticulum] + O-acetylcarnitine [cytosol]. solute carrier (L-carnitine), encoded by SLC22A5. PMID 14598172, 18406340, 6361812, 8132483, 1735445, 1988962, 2351134, 2355017, 7892212. MetaNetX MNXR96898.
- L-carnitine [cytosol] + malonyl-carnitine [endoplasmic reticulum] <-> L-carnitine [endoplasmic reticulum] + malonyl-carnitine [cytosol]. solute carrier (L-carnitine), encoded by SLC25A20. PMID 14598172, 18406340, 6361812, 8132483, 1735445, 1988962, 2351134, 2355017, 7892212. MetaNetX MNXR105420.
- CoA + malonyl-carnitine <-> L-carnitine + malonyl-CoA in the endoplasmic reticulum. palmitoyl-CoA:L-carnitine O-palmitoyltransferase (EC 2.3.1.7), encoded by CRAT. PMID 1735445, 1988962, 2355017, 6361812, 7892212. MetaNetX MNXR157400.
- dodecanoylcarnitine [endoplasmic reticulum] + L-carnitine [cytosol] <-> dodecanoylcarnitine [cytosol] + L-carnitine [endoplasmic reticulum]. solute carrier (dodecanoylcarnitine), encoded by SLC22A5. MetaNetX MNXR158542.
- CoA + dodecanoylcarnitine <-> lauroyl-CoA + L-carnitine in the endoplasmic reticulum. carnitine O-acetyltransferase (dodecanoylcarnitine) (EC 2.3.1.7), encoded by CRAT. MetaNetX MNXR190348.
- L-carnitine [cytosol] + tridecanoylcarnitine [endoplasmic reticulum] <-> L-carnitine [endoplasmic reticulum] + tridecanoylcarnitine [cytosol]. solute carrier (L-carnitine), encoded by SLC22A5.
- CoA + tridecanoylcarnitine <-> L-carnitine + tridecanoyl-CoA in the endoplasmic reticulum. carnitine O-acetyltransferase (tridecanoylcarnitine) (EC 2.3.1.7), encoded by CRAT.
- L-carnitine [cytosol] + tetradecanoylcarnitine [endoplasmic reticulum] <-> L-carnitine [endoplasmic reticulum] + tetradecanoylcarnitine [cytosol]. solute carrier (L-carnitine), encoded by SLC22A5. MetaNetX MNXR155030.
- CoA + tetradecanoylcarnitine <-> L-carnitine + myristoyl-CoA in the endoplasmic reticulum. carnitine O-acetyltransferase (tetradecanoylcarnitine) (EC 2.3.1.7), encoded by CRAT. MetaNetX MNXR189492.
- L-carnitine [cytosol] + tetradecenoylcarnitine(5) [endoplasmic reticulum] <-> L-carnitine [endoplasmic reticulum] + tetradecenoylcarnitine(5) [cytosol]. solute carrier (L-carnitine), encoded by SLC22A5.
- (9E)-tetradecenoyl-CoA + L-carnitine <-> CoA + tetradecenoylcarnitine(5) in the endoplasmic reticulum. carnitine O-acetyltransferase ((9E)-tetradecenoyl-CoA) (EC 2.3.1.7), encoded by CRAT.
- L-carnitine [cytosol] + tetradecenoylcarnitine(7) [endoplasmic reticulum] <-> L-carnitine [endoplasmic reticulum] + tetradecenoylcarnitine(7) [cytosol]. solute carrier (L-carnitine), encoded by SLC22A5.
- (7Z)-tetradecenoyl-CoA + L-carnitine <-> CoA + tetradecenoylcarnitine(7) in the endoplasmic reticulum. carnitine O-acetyltransferase ((7Z)-tetradecenoyl-CoA) (EC 2.3.1.7), encoded by CRAT.
- L-carnitine [cytosol] + tetradecenoylcarnitine(9) [endoplasmic reticulum] <-> L-carnitine [endoplasmic reticulum] + tetradecenoylcarnitine(9) [cytosol]. solute carrier (L-carnitine), encoded by SLC22A5.
- 5-tetradecenoyl-CoA + L-carnitine <-> CoA + tetradecenoylcarnitine(9) in the endoplasmic reticulum. carnitine O-acetyltransferase (5-tetradecenoyl-CoA) (EC 2.3.1.7), encoded by CRAT.
- L-carnitine [cytosol] + pentadecanoylcarnitine [endoplasmic reticulum] <-> L-carnitine [endoplasmic reticulum] + pentadecanoylcarnitine [cytosol]. solute carrier (L-carnitine), encoded by SLC22A5.
- CoA + pentadecanoylcarnitine <-> L-carnitine + pentadecanoyl-CoA in the endoplasmic reticulum. carnitine O-acetyltransferase (pentadecanoylcarnitine) (EC 2.3.1.7), encoded by CRAT.
- L-carnitine [cytosol] + L-palmitoylcarnitine [endoplasmic reticulum] <-> L-carnitine [endoplasmic reticulum] + L-palmitoylcarnitine [cytosol]. solute carrier (L-carnitine), encoded by SLC22A5. PMID 14598172, 18406340, 6361812, 8132483, 1735445, 1988962, 2351134, 2355017, 7892212, 9399886. MetaNetX MNXR105417.
- CoA + L-palmitoylcarnitine <-> L-carnitine + palmitoyl-CoA in the endoplasmic reticulum. palmitoyl-CoA:L-carnitine O-palmitoyltransferase (EC 2.3.1.7), encoded by CRAT. PMID 1735445, 1988962, 2355017, 6361812, 7892212, 7711730. Rhea 12661; KEGG R01923; MetaNetX MNXR190744.
- hexadecenoylcarnitine(9) [endoplasmic reticulum] + L-carnitine [cytosol] <-> hexadecenoylcarnitine(9) [cytosol] + L-carnitine [endoplasmic reticulum]. solute carrier (hexadecenoylcarnitine(9)), encoded by SLC22A5. MetaNetX MNXR158548.
- 7-hexadecenoyl-CoA + L-carnitine <-> CoA + hexadecenoylcarnitine(9) in the endoplasmic reticulum. carnitine O-acetyltransferase (7-hexadecenoyl-CoA) (EC 2.3.1.7), encoded by CRAT. MetaNetX MNXR158547.
- L-carnitine [cytosol] + palmitoleoyl-carnitine [endoplasmic reticulum] <-> L-carnitine [endoplasmic reticulum] + palmitoleoyl-carnitine [cytosol]. solute carrier (L-carnitine), encoded by SLC22A5. PMID 14598172, 18406340, 6361812, 8132483, 1735445, 1988962, 2351134, 2355017, 7892212. MetaNetX MNXR105418.
- CoA + palmitoleoyl-carnitine <-> L-carnitine + palmitoleoyl-CoA in the endoplasmic reticulum. palmitoyl-CoA:L-carnitine O-palmitoyltransferase (EC 2.3.1.7), encoded by CRAT. PMID 1735445, 1988962, 2355017, 6361812, 7892212. MetaNetX MNXR96387.
- heptadecanoylcarnitine [endoplasmic reticulum] + L-carnitine [cytosol] <-> heptadecanoylcarnitine [cytosol] + L-carnitine [endoplasmic reticulum]. solute carrier (heptadecanoylcarnitine), encoded by SLC22A5. MetaNetX MNXR158549.
- CoA + heptadecanoylcarnitine <-> heptadecanoyl-CoA + L-carnitine in the endoplasmic reticulum. carnitine O-acetyltransferase (heptadecanoylcarnitine) (EC 2.3.1.7), encoded by CRAT. MetaNetX MNXR100686.
- heptadecenoylcarnitine(7) [endoplasmic reticulum] + L-carnitine [cytosol] <-> heptadecenoylcarnitine(7) [cytosol] + L-carnitine [endoplasmic reticulum]. solute carrier (heptadecenoylcarnitine(7)), encoded by SLC22A5.
- (10Z)-heptadecenoyl-CoA + L-carnitine <-> CoA + heptadecenoylcarnitine(7) in the endoplasmic reticulum. carnitine O-acetyltransferase ((10Z)-heptadecenoyl-CoA) (EC 2.3.1.7), encoded by CRAT.
- heptadecenoylcarnitine(8) [endoplasmic reticulum] + L-carnitine [cytosol] <-> heptadecenoylcarnitine(8) [cytosol] + L-carnitine [endoplasmic reticulum]. solute carrier (heptadecenoylcarnitine(8)), encoded by SLC22A5.
- 9-heptadecenoyl-CoA + L-carnitine <-> CoA + heptadecenoylcarnitine(8) in the endoplasmic reticulum. carnitine O-acetyltransferase (9-heptadecenoyl-CoA) (EC 2.3.1.7), encoded by CRAT.
- L-carnitine [cytosol] + stearoylcarnitine [endoplasmic reticulum] <-> L-carnitine [endoplasmic reticulum] + stearoylcarnitine [cytosol]. solute carrier (L-carnitine), encoded by SLC22A5.
- CoA + stearoylcarnitine <-> L-carnitine + stearoyl-CoA in the endoplasmic reticulum. carnitine O-acetyltransferase (stearoylcarnitine) (EC 2.3.1.7), encoded by CRAT.
- L-carnitine [cytosol] + octadecenoylcarnitine(5) [endoplasmic reticulum] <-> L-carnitine [endoplasmic reticulum] + octadecenoylcarnitine(5) [cytosol]. solute carrier (L-carnitine), encoded by SLC22A5.
- (13Z)-octadecenoyl-CoA + L-carnitine <-> CoA + octadecenoylcarnitine(5) in the endoplasmic reticulum. carnitine O-acetyltransferase ((13Z)-octadecenoyl-CoA) (EC 2.3.1.7), encoded by CRAT.
- L-carnitine [cytosol] + (11Z)-octadecenoylcarnitine [endoplasmic reticulum] <-> L-carnitine [endoplasmic reticulum] + (11Z)-octadecenoylcarnitine [cytosol]. solute carrier (L-carnitine), encoded by SLC22A5.
- CoA + (11Z)-octadecenoylcarnitine <-> cis-vaccenoyl-CoA + L-carnitine in the endoplasmic reticulum. carnitine O-acetyltransferase (octadecenoylcarnitine(7)) (EC 2.3.1.7), encoded by CRAT.
- L-carnitine [endoplasmic reticulum] + L-oleoylcarnitine [cytosol] -> L-carnitine [cytosol] + L-oleoylcarnitine [endoplasmic reticulum]. solute carrier (L-carnitine), encoded by SLC22A5. PMID 14598172, 18406340, 6361812, 8132483, 1735445, 1988962, 2351134, 2355017, 7892212.
- L-carnitine [cytosol] + (7Z)-octadecenoylcarnitine [endoplasmic reticulum] <-> L-carnitine [endoplasmic reticulum] + (7Z)-octadecenoylcarnitine [cytosol]. solute carrier (L-carnitine), encoded by SLC22A5.
- CoA + L-oleoylcarnitine <-> L-carnitine + oleoyl-CoA in the endoplasmic reticulum. carnitine O-acetyltransferase (L-oleoylcarnitine) (EC 2.3.1.7), encoded by CRAT. PMID 1735445, 1988962, 2355017, 6361812, 7892212.
- (9E)-octadecenoylcarnitine [cytosol] + L-carnitine [endoplasmic reticulum] -> (9E)-octadecenoylcarnitine [endoplasmic reticulum] + L-carnitine [cytosol]. solute carrier ((9E)-octadecenoylcarnitine), encoded by SLC22A5. MetaNetX MNXR158557.
- (9E)-octadecenoylcarnitine + CoA -> (9E)-octadecenoyl-CoA + L-carnitine in the endoplasmic reticulum. carnitine O-acetyltransferase ((9E)-octadecenoylcarnitine) (EC 2.3.1.7), encoded by CRAT.
- (7Z)-octadecenoyl-CoA + L-carnitine <-> CoA + (7Z)-octadecenoylcarnitine in the endoplasmic reticulum. carnitine O-acetyltransferase ((7Z)-octadecenoyl-CoA) (EC 2.3.1.7), encoded by CRAT.
- (6Z,9Z)-octadecadienoylcarnitine [cytosol] + L-carnitine [endoplasmic reticulum] -> (6Z,9Z)-octadecadienoylcarnitine [endoplasmic reticulum] + L-carnitine [cytosol]. solute carrier ((6Z,9Z)-octadecadienoylcarnitine), encoded by SLC22A5. MetaNetX MNXR158560.
- (6Z,9Z)-octadecadienoylcarnitine + CoA -> (6Z,9Z)-octadecadienoyl-CoA + L-carnitine in the endoplasmic reticulum. carnitine O-acetyltransferase ((6Z,9Z)-octadecadienoylcarnitine) (EC 2.3.1.7), encoded by CRAT.
- L-carnitine [cytosol] + nonadecanoylcarnitine [endoplasmic reticulum] <-> L-carnitine [endoplasmic reticulum] + nonadecanoylcarnitine [cytosol]. solute carrier (L-carnitine), encoded by SLC22A5.
- CoA + nonadecanoylcarnitine <-> L-carnitine + nonadecanoyl-CoA in the endoplasmic reticulum. carnitine O-acetyltransferase (nonadecanoylcarnitine) (EC 2.3.1.7), encoded by CRAT.
- eicosanoylcarnitine [endoplasmic reticulum] + L-carnitine [cytosol] <-> eicosanoylcarnitine [cytosol] + L-carnitine [endoplasmic reticulum]. solute carrier (eicosanoylcarnitine), encoded by SLC22A5.
- CoA + eicosanoylcarnitine <-> eicosanoyl-CoA + L-carnitine in the endoplasmic reticulum. carnitine O-acetyltransferase (eicosanoylcarnitine) (EC 2.3.1.7), encoded by CRAT.
- eicosenoylcarnitine(9) [endoplasmic reticulum] + L-carnitine [cytosol] <-> eicosenoylcarnitine(9) [cytosol] + L-carnitine [endoplasmic reticulum]. solute carrier (eicosenoylcarnitine(9)), encoded by SLC22A5.
- (11Z)-eicosenoyl-CoA + L-carnitine <-> CoA + eicosenoylcarnitine(9) in the endoplasmic reticulum. carnitine O-acetyltransferase ((11Z)-eicosenoyl-CoA) (EC 2.3.1.7), encoded by CRAT.
- eicosenoylcarnitine(11) [endoplasmic reticulum] + L-carnitine [cytosol] <-> eicosenoylcarnitine(11) [cytosol] + L-carnitine [endoplasmic reticulum]. solute carrier (eicosenoylcarnitine(11)), encoded by SLC22A5.
- 9-eicosenoyl-CoA + L-carnitine <-> CoA + eicosenoylcarnitine(11) in the endoplasmic reticulum. carnitine O-acetyltransferase (9-eicosenoyl-CoA) (EC 2.3.1.7), encoded by CRAT.
- eicosenoylcarnitine(7) [endoplasmic reticulum] + L-carnitine [cytosol] <-> eicosenoylcarnitine(7) [cytosol] + L-carnitine [endoplasmic reticulum]. solute carrier (eicosenoylcarnitine(7)), encoded by SLC22A5.
- (13Z)-eicosenoyl-CoA + L-carnitine <-> CoA + eicosenoylcarnitine(7) in the endoplasmic reticulum. carnitine O-acetyltransferase ((13Z)-eicosenoyl-CoA) (EC 2.3.1.7), encoded by CRAT.
- (8Z,11Z)-eicosadienoylcarnitine [cytosol] + L-carnitine [endoplasmic reticulum] <-> (8Z,11Z)-eicosadienoylcarnitine [endoplasmic reticulum] + L-carnitine [cytosol]. solute carrier ((8Z,11Z)-eicosadienoylcarnitine), encoded by SLC22A5.
- (8Z,11Z)-eicosadienoyl-CoA + L-carnitine <-> (8Z,11Z)-eicosadienoylcarnitine + CoA in the endoplasmic reticulum. carnitine O-acetyltransferase ((8Z,11Z)-eicosadienoyl-CoA) (EC 2.3.1.7), encoded by CRAT.
- (5Z,8Z,11Z)-eicosatrienoylcarnitine [cytosol] + L-carnitine [endoplasmic reticulum] <-> (5Z,8Z,11Z)-eicosatrienoylcarnitine [endoplasmic reticulum] + L-carnitine [cytosol]. solute carrier ((5Z,8Z,11Z)-eicosatrienoylcarnitine), encoded by SLC22A5.
- (5Z,8Z,11Z)-eicosatrienoyl-CoA + L-carnitine <-> (5Z,8Z,11Z)-eicosatrienoylcarnitine + CoA in the endoplasmic reticulum. carnitine O-acetyltransferase ((5Z,8Z,11Z)-eicosatrienoyl-CoA) (EC 2.3.1.7), encoded by CRAT.
- heneicosanoylcarnitine [endoplasmic reticulum] + L-carnitine [cytosol] <-> heneicosanoylcarnitine [cytosol] + L-carnitine [endoplasmic reticulum]. solute carrier (heneicosanoylcarnitine), encoded by SLC22A5. MetaNetX MNXR158575.
- CoA + heneicosanoylcarnitine <-> heneicosanoyl-CoA + L-carnitine in the endoplasmic reticulum. carnitine O-acetyltransferase (heneicosanoylcarnitine) (EC 2.3.1.7), encoded by CRAT. MetaNetX MNXR158574.
- docosanoylcarnitine [endoplasmic reticulum] + L-carnitine [cytosol] <-> docosanoylcarnitine [cytosol] + L-carnitine [endoplasmic reticulum]. solute carrier (docosanoylcarnitine), encoded by SLC22A5. MetaNetX MNXR158577.
- CoA + docosanoylcarnitine <-> docosanoyl-CoA + L-carnitine in the endoplasmic reticulum. carnitine O-acetyltransferase (docosanoylcarnitine) (EC 2.3.1.7), encoded by CRAT. MetaNetX MNXR158576.
- docosenoylcarnitine [endoplasmic reticulum] + L-carnitine [cytosol] <-> docosenoylcarnitine [cytosol] + L-carnitine [endoplasmic reticulum]. solute carrier (docosenoylcarnitine), encoded by SLC22A5.
- (13Z)-docosenoyl-CoA + L-carnitine <-> CoA + docosenoylcarnitine in the endoplasmic reticulum. carnitine O-acetyltransferase ((13Z)-docosenoyl-CoA) (EC 2.3.1.7), encoded by CRAT.
- docosenoylcarnitine(11) [endoplasmic reticulum] + L-carnitine [cytosol] <-> docosenoylcarnitine(11) [cytosol] + L-carnitine [endoplasmic reticulum]. solute carrier (docosenoylcarnitine(11)), encoded by SLC22A5.
- (11Z)-docosenoyl-CoA + L-carnitine <-> CoA + docosenoylcarnitine(11) in the endoplasmic reticulum. carnitine O-acetyltransferase ((11Z)-docosenoyl-CoA) (EC 2.3.1.7), encoded by CRAT.
- L-carnitine [cytosol] + octadecatrienoylcarnitine [endoplasmic reticulum] <-> L-carnitine [endoplasmic reticulum] + octadecatrienoylcarnitine [cytosol]. solute carrier (L-carnitine), encoded by SLC22A5.
- CoA + octadecatrienoylcarnitine <-> L-carnitine + linolenoyl-CoA in the endoplasmic reticulum. carnitine O-acetyltransferase (octadecatrienoylcarnitine) (EC 2.3.1.7), encoded by CRAT.
- (6Z,9Z,12Z,15Z)-octadecatetraenoylcarnitine [cytosol] + L-carnitine [endoplasmic reticulum] <-> (6Z,9Z,12Z,15Z)-octadecatetraenoylcarnitine [endoplasmic reticulum] + L-carnitine [cytosol]. solute carrier ((6Z,9Z,12Z,15Z)-octadecatetraenoylcarnitine), encoded by SLC22A5. MetaNetX MNXR158584.
- (6Z,9Z,12Z,15Z)-octadecatetraenoyl-CoA + L-carnitine <-> (6Z,9Z,12Z,15Z)-octadecatetraenoylcarnitine + CoA in the endoplasmic reticulum. carnitine O-acetyltransferase ((6Z,9Z,12Z,15Z)-octadecatetraenoyl-CoA) (EC 2.3.1.7), encoded by CRAT. MetaNetX MNXR104602.
- (8Z,11Z,14Z,17Z)-eicosatetraenoylcarnitine [cytosol] + L-carnitine [endoplasmic reticulum] <-> (8Z,11Z,14Z,17Z)-eicosatetraenoylcarnitine [endoplasmic reticulum] + L-carnitine [cytosol]. solute carrier ((8Z,11Z,14Z,17Z)-eicosatetraenoylcarnitine), encoded by SLC22A5.
- (8Z,11Z,14Z,17Z)-eicosatetraenoyl-CoA + L-carnitine <-> (8Z,11Z,14Z,17Z)-eicosatetraenoylcarnitine + CoA in the endoplasmic reticulum. carnitine O-acetyltransferase ((8Z,11Z,14Z,17Z)-eicosatetraenoyl-CoA) (EC 2.3.1.7), encoded by CRAT.
- (5Z,8Z,11Z,14Z,17Z)-eicosapentaenoylcarnitine [cytosol] + L-carnitine [endoplasmic reticulum] <-> (5Z,8Z,11Z,14Z,17Z)-eicosapentaenoylcarnitine [endoplasmic reticulum] + L-carnitine [cytosol]. solute carrier ((5Z,8Z,11Z,14Z,17Z)-eicosapentaenoylcarnitine), encoded by SLC22A5.
- (5Z,8Z,11Z,14Z,17Z)-eicosapentaenoyl-CoA + L-carnitine <-> (5Z,8Z,11Z,14Z,17Z)-eicosapentaenoylcarnitine + CoA in the endoplasmic reticulum. carnitine O-acetyltransferase ((5Z,8Z,11Z,14Z,17Z)-eicosapentaenoyl-CoA) (EC 2.3.1.7), encoded by CRAT.
- (7Z,10Z,13Z,16Z,19Z)-docosapentaenoylcarnitine [cytosol] + L-carnitine [endoplasmic reticulum] <-> (7Z,10Z,13Z,16Z,19Z)-docosapentaenoylcarnitine [endoplasmic reticulum] + L-carnitine [cytosol]. solute carrier ((7Z,10Z,13Z,16Z,19Z)-docosapentaenoylcarnitine), encoded by SLC22A5. MetaNetX MNXR158587.
- (7Z,10Z,13Z,16Z,19Z)-docosapentaenoyl-CoA + L-carnitine <-> (7Z,10Z,13Z,16Z,19Z)-docosapentaenoylcarnitine + CoA in the endoplasmic reticulum. carnitine O-acetyltransferase ((7Z,10Z,13Z,16Z,19Z)-docosapentaenoyl-CoA) (EC 2.3.1.7), encoded by CRAT. MetaNetX MNXR96771.
- docosahexaenoylcarnitine [endoplasmic reticulum] + L-carnitine [cytosol] <-> docosahexaenoylcarnitine [cytosol] + L-carnitine [endoplasmic reticulum]. solute carrier (docosahexaenoylcarnitine), encoded by SLC22A5. MetaNetX MNXR158588.
- (4Z,7Z,10Z,13Z,16Z,19Z)-docosahexaenoyl-CoA + L-carnitine <-> CoA + docosahexaenoylcarnitine in the endoplasmic reticulum. carnitine O-acetyltransferase ((4Z,7Z,10Z,13Z,16Z,19Z)-docosahexaenoyl-CoA) (EC 2.3.1.7), encoded by CRAT. MetaNetX MNXR96403.
- (11Z,14Z,17Z)-eicosatrienoylcarnitine [cytosol] + L-carnitine [endoplasmic reticulum] <-> (11Z,14Z,17Z)-eicosatrienoylcarnitine [endoplasmic reticulum] + L-carnitine [cytosol]. solute carrier ((11Z,14Z,17Z)-eicosatrienoylcarnitine), encoded by SLC22A5.
- (11Z,14Z,17Z)-eicosatrienoyl-CoA + L-carnitine <-> (11Z,14Z,17Z)-eicosatrienoylcarnitine + CoA in the endoplasmic reticulum. carnitine O-acetyltransferase ((11Z,14Z,17Z)-eicosatrienoyl-CoA) (EC 2.3.1.7), encoded by CRAT.
- 13,16,19-docosatrienoylcarnitine [cytosol] + L-carnitine [endoplasmic reticulum] <-> 13,16,19-docosatrienoylcarnitine [endoplasmic reticulum] + L-carnitine [cytosol]. solute carrier (13,16,19-docosatrienoylcarnitine), encoded by SLC22A5.
- 13,16,19-docosatrienoyl-CoA + L-carnitine <-> 13,16,19-docosatrienoylcarnitine + CoA in the endoplasmic reticulum. carnitine O-acetyltransferase (13,16,19-docosatrienoyl-CoA) (EC 2.3.1.7), encoded by CRAT.
- 10,13,16,19-docosatetraenoylcarnitine [cytosol] + L-carnitine [endoplasmic reticulum] <-> 10,13,16,19-docosatetraenoylcarnitine [endoplasmic reticulum] + L-carnitine [cytosol]. solute carrier (10,13,16,19-docosatetraenoylcarnitine), encoded by SLC22A5.
- 10,13,16,19-docosatetraenoyl-CoA + L-carnitine <-> 10,13,16,19-docosatetraenoylcarnitine + CoA in the endoplasmic reticulum. carnitine O-acetyltransferase (10,13,16,19-docosatetraenoyl-CoA) (EC 2.3.1.7), encoded by CRAT.
- 12,15,18,21-tetracosatetraenoylcarnitine [cytosol] + L-carnitine [endoplasmic reticulum] <-> 12,15,18,21-tetracosatetraenoylcarnitine [endoplasmic reticulum] + L-carnitine [cytosol]. solute carrier (12,15,18,21-tetracosatetraenoylcarnitine), encoded by SLC22A5.
- 12,15,18,21-tetracosatetraenoyl-CoA + L-carnitine <-> 12,15,18,21-tetracosatetraenoylcarnitine + CoA in the endoplasmic reticulum. carnitine O-acetyltransferase (12,15,18,21-tetracosatetraenoyl-CoA) (EC 2.3.1.7), encoded by CRAT.
- L-carnitine [cytosol] + linoleic-carnitine [endoplasmic reticulum] <-> L-carnitine [endoplasmic reticulum] + linoleic-carnitine [cytosol]. solute carrier (L-carnitine), encoded by SLC22A5. MetaNetX MNXR105419.
- CoA + linoleic-carnitine <-> L-carnitine + linoleoyl-CoA in the endoplasmic reticulum. palmitoyl-CoA:L-carnitine O-palmitoyltransferase (EC 2.3.1.7), encoded by CRAT. MetaNetX MNXR101105.
- gamma-linolenoylcarnitine [endoplasmic reticulum] + L-carnitine [cytosol] <-> gamma-linolenoylcarnitine [cytosol] + L-carnitine [endoplasmic reticulum]. solute carrier (gamma-linolenoylcarnitine), encoded by SLC22A5. MetaNetX MNXR155037.
- CoA + gamma-linolenoylcarnitine <-> gamma-linolenoyl-CoA + L-carnitine in the endoplasmic reticulum. carnitine O-acetyltransferase (gamma-linolenoylcarnitine) (EC 2.3.1.7), encoded by CRAT. MetaNetX MNXR101112.
- eicosatrienoylcarnitine [endoplasmic reticulum] + L-carnitine [cytosol] <-> eicosatrienoylcarnitine [cytosol] + L-carnitine [endoplasmic reticulum]. solute carrier (eicosatrienoylcarnitine), encoded by SLC22A5.
- CoA + eicosatrienoylcarnitine <-> dihomo-gamma-linolenoyl-CoA + L-carnitine in the endoplasmic reticulum. carnitine O-acetyltransferase (eicosatrienoylcarnitine) (EC 2.3.1.7), encoded by CRAT.
- arachidonyl-carnitine [endoplasmic reticulum] + L-carnitine [cytosol] <-> arachidonyl-carnitine [cytosol] + L-carnitine [endoplasmic reticulum]. solute carrier (arachidonyl-carnitine), encoded by SLC22A5. MetaNetX MNXR105421.
- arachidonyl-carnitine + CoA <-> arachidonoyl-CoA + L-carnitine in the endoplasmic reticulum. palmitoyl-CoA:L-carnitine O-palmitoyltransferase (EC 2.3.1.7), encoded by CRAT. MetaNetX MNXR96400.
- L-carnitine [cytosol] + docosatetraenoylcarnitine [endoplasmic reticulum] <-> L-carnitine [endoplasmic reticulum] + docosatetraenoylcarnitine [cytosol]. solute carrier (L-carnitine), encoded by SLC22A5. MetaNetX MNXR158597.
- (7Z,10Z,13Z,16Z)-docosatetraenoyl-CoA + L-carnitine <-> CoA + docosatetraenoylcarnitine in the endoplasmic reticulum. carnitine O-acetyltransferase ((7Z,10Z,13Z,16Z)-docosatetraenoyl-CoA) (EC 2.3.1.7), encoded by CRAT.
- (4Z,7Z,10Z,13Z,16Z)-docosapentaenoylcarnitine [cytosol] + L-carnitine [endoplasmic reticulum] <-> (4Z,7Z,10Z,13Z,16Z)-docosapentaenoylcarnitine [endoplasmic reticulum] + L-carnitine [cytosol]. solute carrier ((4Z,7Z,10Z,13Z,16Z)-docosapentaenoylcarnitine), encoded by SLC22A5. MetaNetX MNXR158597.
- (4Z,7Z,10Z,13Z,16Z)-docosapentaenoyl-CoA + L-carnitine <-> (4Z,7Z,10Z,13Z,16Z)-docosapentaenoylcarnitine + CoA in the endoplasmic reticulum. carnitine O-acetyltransferase ((4Z,7Z,10Z,13Z,16Z)-docosapentaenoyl-CoA) (EC 2.3.1.7), encoded by CRAT. MetaNetX MNXR97196.
- eicosadienoylcarnitine [endoplasmic reticulum] + L-carnitine [cytosol] <-> eicosadienoylcarnitine [cytosol] + L-carnitine [endoplasmic reticulum]. solute carrier (eicosadienoylcarnitine), encoded by SLC22A5. MetaNetX MNXR158599.
- (11Z,14Z)-eicosadienoyl-CoA + L-carnitine <-> CoA + eicosadienoylcarnitine in the endoplasmic reticulum. carnitine O-acetyltransferase ((11Z,14Z)-eicosadienoyl-CoA) (EC 2.3.1.7), encoded by CRAT. MetaNetX MNXR158598.
- (13Z,16Z)-docosadienoylcarnitine [cytosol] + L-carnitine [endoplasmic reticulum] <-> (13Z,16Z)-docosadienoylcarnitine [endoplasmic reticulum] + L-carnitine [cytosol]. solute carrier ((13Z,16Z)-docosadienoylcarnitine), encoded by SLC22A5.
- (13Z,16Z)-docosadienoyl-CoA + L-carnitine <-> (13Z,16Z)-docosadienoylcarnitine + CoA + H+ in the endoplasmic reticulum. carnitine O-acetyltransferase ((13Z,16Z)-docosadienoyl-CoA) (EC 2.3.1.7), encoded by CRAT.
- 10,13,16-docosatrienoylcarnitine [cytosol] + L-carnitine [endoplasmic reticulum] <-> 10,13,16-docosatrienoylcarnitine [endoplasmic reticulum] + L-carnitine [cytosol]. solute carrier (10,13,16-docosatrienoylcarnitine), encoded by SLC22A5.
- 10,13,16-docosatrienoyl-CoA + L-carnitine <-> 10,13,16-docosatrienoylcarnitine + CoA in the endoplasmic reticulum. carnitine O-acetyltransferase (10,13,16-docosatrienoyl-CoA) (EC 2.3.1.7), encoded by CRAT.
- CoA + tricosanoylcarnitine <-> L-carnitine + tricosanoyl-CoA in the cytosol. carnitine O-palmitoyltransferase (tricosanoylcarnitine) (EC 2.3.1.21), encoded by CPT1A or CPT1C or CPT1B.
- L-carnitine [cytosol] + tricosanoylcarnitine [endoplasmic reticulum] <-> L-carnitine [endoplasmic reticulum] + tricosanoylcarnitine [cytosol]. solute carrier (L-carnitine), encoded by SLC22A5.
- CoA + tricosanoylcarnitine <-> L-carnitine + tricosanoyl-CoA in the endoplasmic reticulum. carnitine O-acetyltransferase (tricosanoylcarnitine) (EC 2.3.1.7), encoded by CRAT.
- L-carnitine [cytosol] + tetracosanoylcarnitine [endoplasmic reticulum] <-> L-carnitine [endoplasmic reticulum] + tetracosanoylcarnitine [cytosol]. solute carrier (L-carnitine), encoded by SLC22A5.
- CoA + tetracosanoylcarnitine <-> L-carnitine + tetracosanoyl-CoA in the endoplasmic reticulum. carnitine O-acetyltransferase (tetracosanoylcarnitine) (EC 2.3.1.7), encoded by CRAT. MetaNetX MNXR101063.
- (15Z)-tetracosenoylcarnitine [cytosol] + L-carnitine [endoplasmic reticulum] <-> (15Z)-tetracosenoylcarnitine [endoplasmic reticulum] + L-carnitine [cytosol]. solute carrier ((15Z)-tetracosenoylcarnitine), encoded by SLC22A5.
- (15Z)-tetracosenoyl-CoA + L-carnitine <-> (15Z)-tetracosenoylcarnitine + CoA in the endoplasmic reticulum. carnitine O-acetyltransferase ((15Z)-tetracosenoyl-CoA) (EC 2.3.1.7), encoded by CRAT.
- CoA + tetracosanoylcarnitine <-> L-carnitine + tetracosanoyl-CoA in the cytosol. carnitine O-palmitoyltransferase (tetracosanoylcarnitine) (EC 2.3.1.21), encoded by CPT1A or CPT1C or CPT1B. MetaNetX MNXR101063.
- (15Z)-tetracosenoyl-CoA + L-carnitine <-> (15Z)-tetracosenoylcarnitine + CoA in the cytosol. carnitine O-palmitoyltransferase ((15Z)-tetracosenoyl-CoA) (EC 2.3.1.21), encoded by CPT1A or CPT1C or CPT1B.
- CoA + hexacosanoylcarnitine <-> hexacosanoyl-CoA + L-carnitine in the cytosol. carnitine O-palmitoyltransferase (hexacosanoylcarnitine) (EC 2.3.1.21), encoded by CPT1A or CPT1C or CPT1B. MetaNetX MNXR100616.
- hexacosanoylcarnitine [endoplasmic reticulum] + L-carnitine [cytosol] <-> hexacosanoylcarnitine [cytosol] + L-carnitine [endoplasmic reticulum]. solute carrier (hexacosanoylcarnitine), encoded by SLC22A5.
- CoA + hexacosanoylcarnitine <-> hexacosanoyl-CoA + L-carnitine in the endoplasmic reticulum. carnitine O-acetyltransferase (hexacosanoylcarnitine) (EC 2.3.1.7), encoded by CRAT. MetaNetX MNXR100616.
- hexacosenoylcarnitine [endoplasmic reticulum] + L-carnitine [cytosol] <-> hexacosenoylcarnitine [cytosol] + L-carnitine [endoplasmic reticulum]. solute carrier (hexacosenoylcarnitine), encoded by SLC22A5.
- CoA + hexacosenoylcarnitine <-> hexacosenoyl-CoA + L-carnitine in the cytosol. carnitine O-palmitoyltransferase (hexacosenoylcarnitine) (EC 2.3.1.21), encoded by CPT1A or CPT1C or CPT1B.
- (9Z,12Z,15Z,18Z,21Z)-tetracosapentaenoyl-CoA + L-carnitine <-> (9Z,12Z,15Z,18Z,21Z)-tetracosapentaenoylcarnitine + CoA in the cytosol. carnitine O-palmitoyltransferase ((9Z,12Z,15Z,18Z,21Z)-tetracosapentaenoyl-CoA) (EC 2.3.1.21), encoded by CPT1A or CPT1C or CPT1B. MetaNetX MNXR104785.
- (9Z,12Z,15Z,18Z,21Z)-tetracosapentaenoylcarnitine [cytosol] + L-carnitine [endoplasmic reticulum] <-> (9Z,12Z,15Z,18Z,21Z)-tetracosapentaenoylcarnitine [endoplasmic reticulum] + L-carnitine [cytosol]. solute carrier ((9Z,12Z,15Z,18Z,21Z)-tetracosapentaenoylcarnitine), encoded by SLC22A5.
- (9Z,12Z,15Z,18Z,21Z)-tetracosapentaenoyl-CoA + L-carnitine <-> (9Z,12Z,15Z,18Z,21Z)-tetracosapentaenoylcarnitine + CoA in the endoplasmic reticulum. carnitine O-acetyltransferase ((9Z,12Z,15Z,18Z,21Z)-tetracosapentaenoyl-CoA) (EC 2.3.1.7), encoded by CRAT. MetaNetX MNXR104785.
- (9Z,12Z,15Z,18Z)-tetracosatetraenoyl-CoA + L-carnitine <-> (9Z,12Z,15Z,18Z)-tetracosatetraenoylcarnitine + CoA in the cytosol. carnitine O-palmitoyltransferase ((9Z,12Z,15Z,18Z)-tetracosatetraenoyl-CoA) (EC 2.3.1.21), encoded by CPT1A or CPT1B.
- (9Z,12Z,15Z,18Z)-tetracosatetraenoylcarnitine [cytosol] + L-carnitine [endoplasmic reticulum] <-> (9Z,12Z,15Z,18Z)-tetracosatetraenoylcarnitine [endoplasmic reticulum] + L-carnitine [cytosol]. solute carrier ((9Z,12Z,15Z,18Z)-tetracosatetraenoylcarnitine), encoded by SLC22A5.
- (9Z,12Z,15Z,18Z)-tetracosatetraenoyl-CoA + L-carnitine <-> (9Z,12Z,15Z,18Z)-tetracosatetraenoylcarnitine + CoA in the endoplasmic reticulum. carnitine O-acetyltransferase ((9Z,12Z,15Z,18Z)-tetracosatetraenoyl-CoA) (EC 2.3.1.7), encoded by CRAT.
- (6Z,9Z,12Z,15Z,18Z)-tetracosapentaenoyl-CoA + L-carnitine <-> (6Z,9Z,12Z,15Z,18Z)-tetracosapentaenoylcarnitine + CoA in the cytosol. carnitine O-palmitoyltransferase ((6Z,9Z,12Z,15Z,18Z)-tetracosapentaenoyl-CoA) (EC 2.3.1.21), encoded by CPT1A or CPT1C or CPT1B. MetaNetX MNXR104789.
- (6Z,9Z,12Z,15Z,18Z)-tetracosapentaenoylcarnitine [cytosol] + L-carnitine [endoplasmic reticulum] <-> (6Z,9Z,12Z,15Z,18Z)-tetracosapentaenoylcarnitine [endoplasmic reticulum] + L-carnitine [cytosol]. solute carrier ((6Z,9Z,12Z,15Z,18Z)-tetracosapentaenoylcarnitine), encoded by SLC22A5.
- (6Z,9Z,12Z,15Z,18Z)-tetracosapentaenoyl-CoA + L-carnitine <-> (6Z,9Z,12Z,15Z,18Z)-tetracosapentaenoylcarnitine + CoA in the endoplasmic reticulum. carnitine O-acetyltransferase ((6Z,9Z,12Z,15Z,18Z)-tetracosapentaenoyl-CoA) (EC 2.3.1.7), encoded by CRAT. MetaNetX MNXR104789.
- (6Z,9Z,12Z,15Z,18Z,21Z)-tetracosahexaenoyl-CoA + L-carnitine <-> (6Z,9Z,12Z,15Z,18Z,21Z)-tetracosahexaenoylcarnitine + CoA in the cytosol. carnitine O-palmitoyltransferase (EC 2.3.1.21), encoded by CPT1A or CPT1C or CPT1B.
- (6Z,9Z,12Z,15Z,18Z,21Z)-tetracosahexaenoylcarnitine [cytosol] + L-carnitine [endoplasmic reticulum] <-> (6Z,9Z,12Z,15Z,18Z,21Z)-tetracosahexaenoylcarnitine [endoplasmic reticulum] + L-carnitine [cytosol]. solute carrier ((6Z,9Z,12Z,15Z,18Z,21Z)-tetracosahexaenoylcarnitine), encoded by SLC22A5.
- (6Z,9Z,12Z,15Z,18Z,21Z)-tetracosahexaenoyl-CoA + L-carnitine <-> (6Z,9Z,12Z,15Z,18Z,21Z)-tetracosahexaenoylcarnitine + CoA in the endoplasmic reticulum. carnitine O-acetyltransferase ((6Z,9Z,12Z,15Z,18Z,21Z)-tetracosahexaenoyl-CoA) (EC 2.3.1.7), encoded by CRAT.
- CoA + hexacosenoylcarnitine <-> hexacosenoyl-CoA + L-carnitine in the endoplasmic reticulum. carnitine O-acetyltransferase (hexacosenoylcarnitine) (EC 2.3.1.7), encoded by CRAT.

Genes: SLC22A5, CRAT, SLC25A20, CPT1A, CPT1C, CPT1B